Pathway: Biosynthesis of secondary metabolites - Bacteroides nordii (part 2 of 2)
KEGG pathway bno01110
Organism: Bacteroides nordii (Prokaryotes > Bacteria > Bacteroidota > Bacteroides)
Genes are placed on KEGG's reference pathway by orthology. The organism may not use every step.

## Further reactions
  Acetyl-CoA <=> Malonyl-CoA. ATP + Acetyl-CoA + HCO3- <=> ADP + Orthophosphate + Malonyl-CoA (R00742, EC 6.4.1.2). Catalysed by acetyl-CoA carboxylase, biotin carboxylase subunit: accC (K8P02_13065), accC (K8P02_20150).
  Acetate <=> Acetyl-CoA. ATP + Acetate + CoA <=> AMP + Diphosphate + Acetyl-CoA (R00235, EC 6.2.1.1). Catalysed by acetyl-CoA synthetase: K8P02_20800.
  cis-beta-D-Glucosyl-2-hydroxycinnamate <=> cis-2-Hydroxycinnamate. cis-beta-D-Glucosyl-2-hydroxycinnamate + H2O <=> cis-2-Hydroxycinnamate + D-Glucose (R04998, EC 3.2.1.21). Catalysed by beta-glucosidase: K8P02_00945, K8P02_01640, K8P02_01655, K8P02_02325, K8P02_03160, K8P02_04260, K8P02_04270, K8P02_12770, K8P02_15615, K8P02_15620, K8P02_17100, K8P02_18420, K8P02_19010, K8P02_19550, K8P02_20085, K8P02_21595.
  Malonyl-CoA <=> Dodecanoyl-[acyl-carrier protein]. Malonyl-CoA + Acetyl-CoA <=> Dodecanoyl-[acyl-carrier protein] (R11671). Catalysed by 3-oxoacyl-[acyl-carrier protein] reductase: fabG (K8P02_15370); enoyl-[acyl-carrier protein] reductase I: K8P02_01000; [acyl-carrier-protein] S-malonyltransferase: fabD.
  L-Aspartate <=> Oxaloacetate. L-Aspartate + 2-Oxoglutarate <=> Oxaloacetate + L-Glutamate (R00355, EC 2.6.1.1). Catalysed by aspartate aminotransferase: K8P02_10950, K8P02_21475.
  Oxaloacetate <=> Phosphoenolpyruvate. ATP + Oxaloacetate <=> ADP + Phosphoenolpyruvate + CO2 (R00341, EC 4.1.1.49). Catalysed by phosphoenolpyruvate carboxykinase (ATP): pckA (K8P02_16990).
  Phosphoenolpyruvate + Glycerone <=> Pyruvate + Glycerone phosphate (R01012, EC 2.7.1.121). Catalysed by phosphoenolpyruvate---glycerone phosphotransferase subunit DhaK: K8P02_06750, K8P02_19840.
  Pyruvate <=> Phosphoenolpyruvate. ATP + Pyruvate <=> ADP + Phosphoenolpyruvate (R00200, EC 2.7.1.40). Catalysed by pyruvate kinase: pyk (K8P02_17320).
  Pyruvate <=> Acetyl-CoA. Pyruvate + CoA + NAD+ <=> Acetyl-CoA + CO2 + NADH + H+ (R00209, EC 1.2.1.104). Catalysed by dihydrolipoyl dehydrogenase: lpdA.
  Pyruvate <=> Acetyl-CoA. 2 Reduced ferredoxin + Acetyl-CoA + CO2 + 2 H+ <=> 2 Oxidized ferredoxin + Pyruvate + CoA (R01196, EC 1.2.7.1, 1.2.7.11). Catalysed by 2-oxoglutarate/2-oxoacid ferredoxin oxidoreductase subunit alpha: K8P02_04745, K8P02_16975; 2-oxoglutarate/2-oxoacid ferredoxin oxidoreductase subunit beta: K8P02_04740, K8P02_16980; pyruvate-ferredoxin/flavodoxin oxidoreductase: nifJ (K8P02_12565).
  L-Tyrosine <=> 3-(4-Hydroxyphenyl)pyruvate. L-Tyrosine + 2-Oxoglutarate <=> 3-(4-Hydroxyphenyl)pyruvate + L-Glutamate (R00734, EC 2.6.1.1, 2.6.1.9). Catalysed by aspartate aminotransferase: K8P02_10950, K8P02_21475; histidinol-phosphate aminotransferase: hisC.
  Dimethylallyl diphosphate <=> tRNA containing 6-isopentenyladenosine. Dimethylallyl diphosphate + tRNA adenine <=> Diphosphate + tRNA containing 6-isopentenyladenosine (R01122, EC 2.5.1.75). Catalysed by tRNA dimethylallyltransferase: miaA (K8P02_01075), miaA (K8P02_01785).
  Dimethylallyl diphosphate <=> 1-Hydroxy-2-methyl-2-butenyl 4-diphosphate. Dimethylallyl diphosphate + 2 Oxidized ferredoxin + H2O <=> 1-Hydroxy-2-methyl-2-butenyl 4-diphosphate + 2 Reduced ferredoxin + 2 H+ (R08210, EC 1.17.7.4). Catalysed by 4-hydroxy-3-methylbut-2-en-1-yl diphosphate reductase: K8P02_01400.
  L-Histidine <=> Histamine. L-Histidine <=> Histamine + CO2 (R01167, EC 4.1.1.22). Catalysed by histidine decarboxylase: K8P02_11330.
  2-Oxoglutarate <=> Succinyl-CoA. 2 Reduced ferredoxin + Succinyl-CoA + CO2 + 2 H+ <=> 2 Oxidized ferredoxin + 2-Oxoglutarate + CoA (R01197, EC 1.2.7.11, 1.2.7.3). Catalysed by 2-oxoglutarate/2-oxoacid ferredoxin oxidoreductase subunit alpha: K8P02_04745, K8P02_16975; 2-oxoglutarate/2-oxoacid ferredoxin oxidoreductase subunit beta: K8P02_04740, K8P02_16980; 2-oxoglutarate ferredoxin oxidoreductase subunit delta: K8P02_04750; 2-oxoglutarate ferredoxin oxidoreductase subunit gamma: K8P02_04735.
  2-Oxoglutarate <=> Succinyl-CoA. 2-Oxoglutarate + CoA + NAD+ <=> Succinyl-CoA + CO2 + NADH + H+ (R08549, EC 1.2.1.105). Catalysed by dihydrolipoyl dehydrogenase: lpdA; 2-oxoglutarate dehydrogenase E2 component (dihydrolipoamide succinyltransferase): K8P02_04680.
  L-Glutamate <=> 2-Oxoglutarate. 2 L-Glutamate + NADP+ <=> L-Glutamine + 2-Oxoglutarate + NADPH + H+ (R00114, EC 1.4.1.13). Catalysed by glutamate synthase (NADPH) large chain: gltB (K8P02_05510); glutamate synthase (NADPH) small chain: K8P02_05505.
  L-Glutamate <=> L-Glutamyl 5-phosphate. ATP + L-Glutamate <=> ADP + L-Glutamyl 5-phosphate (R00239, EC 2.7.2.11). Catalysed by glutamate 5-kinase: proB (K8P02_20660).
  N-Acetyl-L-glutamate <=> N-Acetyl-L-glutamate 5-phosphate. ATP + N-Acetyl-L-glutamate <=> ADP + N-Acetyl-L-glutamate 5-phosphate (R02649, EC 2.7.2.8). Catalysed by acetylglutamate kinase: argB (K8P02_19415).
  3-Phospho-D-glycerate <=> 3-Phospho-D-glyceroyl phosphate. ATP + 3-Phospho-D-glycerate <=> ADP + 3-Phospho-D-glyceroyl phosphate (R01512, EC 2.7.2.3). Catalysed by phosphoglycerate kinase: K8P02_12230.
  3-Phospho-D-glycerate <=> 3-Phosphonooxypyruvate. 3-Phospho-D-glycerate + NAD+ <=> 3-Phosphonooxypyruvate + NADH + H+ (R01513, EC 1.1.1.95). Catalysed by D-3-phosphoglycerate dehydrogenase / 2-oxoglutarate reductase: K8P02_08575.
  L-Serine <=> Pyruvate. L-Serine <=> Pyruvate + Ammonia (R00220, EC 4.3.1.17). Catalysed by L-serine dehydratase: K8P02_03605.
  L-Serine <=> O-Phospho-L-serine. O-Phospho-L-serine + H2O <=> L-Serine + Orthophosphate (R00582, EC 3.1.3.3). Catalysed by phosphoserine phosphatase: serB (K8P02_07605).
  O-Phospho-L-serine <=> 3-Phosphonooxypyruvate. O-Phospho-L-serine + 2-Oxoglutarate <=> 3-Phosphonooxypyruvate + L-Glutamate (R04173, EC 2.6.1.52). Catalysed by phosphoserine aminotransferase: serC (K8P02_08580).
  L-Cystathionine <=> L-Homocysteine. L-Cystathionine + H2O <=> L-Homocysteine + Ammonia + Pyruvate (R01286, EC 4.4.1.13). Catalysed by cysteine-S-conjugate beta-lyase: K8P02_08345, K8P02_13225.
  L-Homocysteine <=> L-Methionine. 5-Methyltetrahydrofolate + L-Homocysteine <=> Tetrahydrofolate + L-Methionine (R00946, EC 2.1.1.13). Catalysed by 5-methyltetrahydrofolate--homocysteine methyltransferase: metH (K8P02_04170).
  2-(2'-Methylthio)ethylmalic acid <=> 3-(2'-Methylthio)ethylmalic acid (R08620, EC 4.2.1.170). Catalysed by 3-isopropylmalate/(R)-2-methylmalate dehydratase large subunit: leuC.
  2-Oxo-5-methylthiopentanoic acid <=> Homomethionine. 2-Oxo-5-methylthiopentanoic acid + L-Amino acid <=> Homomethionine + 2-Oxo acid (R08622, EC 2.6.1.-). Catalysed by branched-chain amino acid aminotransferase: K8P02_14655.
  D-Glycerate <=> 2-Phospho-D-glycerate. D-Glycerate + ATP <=> 2-Phospho-D-glycerate + ADP (R08572, EC 2.7.1.165). Catalysed by glycerate 2-kinase: K8P02_17975.
  2-Phospho-D-glycerate <=> Phosphoenolpyruvate. 2-Phospho-D-glycerate <=> Phosphoenolpyruvate + H2O (R00658, EC 4.2.1.11). Catalysed by enolase 1/2/3: eno (K8P02_03165).
  2-Phospho-D-glycerate <=> 3-Phospho-D-glycerate (R01518, EC 5.4.2.11, 5.4.2.12). Catalysed by 2,3-bisphosphoglycerate-dependent phosphoglycerate mutase: gpmA (K8P02_11910); 2,3-bisphosphoglycerate-independent phosphoglycerate mutase: gpmI (K8P02_19655); 2,3-bisphosphoglycerate-independent phosphoglycerate mutase: K8P02_21565.
  Ammonia <=> L-Glutamine. L-Glutamine + H2O <=> L-Glutamate + Ammonia (R00256, EC 3.5.1.2, 6.3.5.5). Catalysed by glutaminase: glsA (K8P02_21130); carbamoyl-phosphate synthase large subunit: carB; carbamoyl-phosphate synthase small subunit: carA.
  L-Proline <=> (S)-1-Pyrroline-5-carboxylate. L-Proline + NAD+ <=> (S)-1-Pyrroline-5-carboxylate + NADH + H+ (R01248, EC 1.5.1.2). Catalysed by pyrroline-5-carboxylate reductase: proC (K8P02_20810).
  L-Proline <=> (S)-1-Pyrroline-5-carboxylate. L-Proline + NADP+ <=> (S)-1-Pyrroline-5-carboxylate + NADPH + H+ (R01251, EC 1.5.1.2). Catalysed by pyrroline-5-carboxylate reductase: proC.
  CDP-diacylglycerol <=> Phosphatidylserine. CDP-diacylglycerol + L-Serine <=> CMP + Phosphatidylserine (R01800, EC 2.7.8.8). Catalysed by CDP-diacylglycerol---serine O-phosphatidyltransferase: pssA (K8P02_00195).
  Phosphatidylserine <=> Phosphatidylethanolamine. Phosphatidylserine <=> Phosphatidylethanolamine + CO2 (R02055, EC 4.1.1.65). Catalysed by phosphatidylserine decarboxylase: K8P02_00200.
  Phosphatidate <=> CDP-diacylglycerol. CTP + Phosphatidate <=> Diphosphate + CDP-diacylglycerol (R01799, EC 2.7.7.41). Catalysed by phosphatidate cytidylyltransferase: K8P02_00470.
  Phosphatidate <=> 1-Acyl-sn-glycerol 3-phosphate. Phosphatidate + CoA <=> 1-Acyl-sn-glycerol 3-phosphate + Acyl-CoA (R02241, EC 2.3.1.51). Catalysed by 1-acyl-sn-glycerol-3-phosphate acyltransferase: K8P02_04490.
  1,2-Diacyl-sn-glycerol <=> Phosphatidate. ATP + 1,2-Diacyl-sn-glycerol <=> ADP + Phosphatidate (R02240, EC 2.7.1.107). Catalysed by diacylglycerol kinase (ATP): K8P02_09510.
  ADP <=> ATP. ATP + NDP <=> ADP + Nucleoside triphosphate (R00331, EC 2.7.4.6). Catalysed by nucleoside-diphosphate kinase: ndk (K8P02_14030).
  L-Glutamate 5-semialdehyde <=> L-Glutamyl 5-phosphate. L-Glutamate 5-semialdehyde + Orthophosphate + NADP+ <=> L-Glutamyl 5-phosphate + NADPH + H+ (R03313, EC 1.2.1.41). Catalysed by glutamate-5-semialdehyde dehydrogenase: K8P02_20655.
  N-Acetyl-L-glutamate 5-semialdehyde <=> N-Acetyl-L-glutamate 5-phosphate. N-Acetyl-L-glutamate 5-semialdehyde + Orthophosphate + NADP+ <=> N-Acetyl-L-glutamate 5-phosphate + NADPH + H+ (R03443, EC 1.2.1.38). Catalysed by N-acetyl-gamma-glutamyl-phosphate reductase: argC (K8P02_20825).
  sn-Glycerol 3-phosphate <=> Glycerone phosphate. sn-Glycerol 3-phosphate + NAD+ <=> Glycerone phosphate + NADH + H+ (R00842, EC 1.1.1.94). Catalysed by glycerol-3-phosphate dehydrogenase (NAD(P)+): K8P02_13560.
  sn-Glycerol 3-phosphate <=> Glycerone phosphate. sn-Glycerol 3-phosphate + NADP+ <=> Glycerone phosphate + NADPH + H+ (R00844, EC 1.1.1.94). Catalysed by glycerol-3-phosphate dehydrogenase (NAD(P)+): K8P02_13560.
  D-Ribulose 5-phosphate <=> D-Xylulose 5-phosphate (R01529, EC 5.1.3.1). Catalysed by ribulose-phosphate 3-epimerase: rpe (K8P02_13920).
  2-Polyprenyl-6-methoxy-1,4-benzoquinone <=> 2-Polyprenyl-3-methyl-6-methoxy-1,4-benzoquinone. 2-Polyprenyl-6-methoxy-1,4-benzoquinone + S-Adenosyl-L-methionine <=> 2-Polyprenyl-3-methyl-6-methoxy-1,4-benzoquinone + S-Adenosyl-L-homocysteine (R08774). Catalysed by demethylmenaquinone methyltransferase / 2-methoxy-6-polyprenyl-1,4-benzoquinol methylase: ubiE.
  D-Fructose 6-phosphate <=> D-Fructose 1,6-bisphosphate. ATP + D-Fructose 6-phosphate <=> ADP + D-Fructose 1,6-bisphosphate (R00756, EC 2.7.1.11). Catalysed by 6-phosphofructokinase 1: pfkA (K8P02_01395); ATP-dependent phosphofructokinase / diphosphate-dependent phosphofructokinase: K8P02_19265.
  D-Fructose 1,6-bisphosphate <=> Glycerone phosphate + D-Glyceraldehyde 3-phosphate (R01068, EC 4.1.2.13). Catalysed by fructose-bisphosphate aldolase, class II: K8P02_12335; fructose-bisphosphate aldolase, class I: K8P02_11905.
  D-Glyceraldehyde 3-phosphate <=> Glycerone phosphate (R01015, EC 5.3.1.1). Catalysed by triosephosphate isomerase (TIM): tpiA (K8P02_14010).
  D-Glyceraldehyde 3-phosphate <=> 3-Phospho-D-glyceroyl phosphate. D-Glyceraldehyde 3-phosphate + Orthophosphate + NAD+ <=> 3-Phospho-D-glyceroyl phosphate + NADH + H+ (R01061, EC 1.2.1.12). Catalysed by glyceraldehyde 3-phosphate dehydrogenase (phosphorylating): gap (K8P02_01580).
  D-Glyceraldehyde 3-phosphate + D-Fructose 6-phosphate <=> D-Erythrose 4-phosphate + D-Xylulose 5-phosphate. D-Fructose 6-phosphate + D-Glyceraldehyde 3-phosphate <=> D-Erythrose 4-phosphate + D-Xylulose 5-phosphate (R01067, EC 2.2.1.1). Catalysed by transketolase: K8P02_04770.
  D-Glyceraldehyde 3-phosphate + Sedoheptulose 7-phosphate <=> D-Xylulose 5-phosphate + D-Ribose 5-phosphate. Sedoheptulose 7-phosphate + D-Glyceraldehyde 3-phosphate <=> D-Ribose 5-phosphate + D-Xylulose 5-phosphate (R01641, EC 2.2.1.1). Catalysed by transketolase: K8P02_04770.
  D-Ribose 5-phosphate <=> 5-Phospho-alpha-D-ribose 1-diphosphate. ATP + D-Ribose 5-phosphate <=> AMP + 5-Phospho-alpha-D-ribose 1-diphosphate (R01049, EC 2.7.6.1). Catalysed by ribose-phosphate pyrophosphokinase: K8P02_08160.
  D-Ribose 5-phosphate <=> D-Ribulose 5-phosphate (R01056, EC 5.3.1.6). Catalysed by ribose 5-phosphate isomerase A: rpiA (K8P02_13205); ribose 5-phosphate isomerase B: rpiB (K8P02_04765).
  D-Glyceraldehyde 3-phosphate + Sedoheptulose 7-phosphate <=> D-Erythrose 4-phosphate + D-Fructose 6-phosphate. Sedoheptulose 7-phosphate + D-Glyceraldehyde 3-phosphate <=> D-Erythrose 4-phosphate + D-Fructose 6-phosphate (R08575, EC 2.2.1.2). Catalysed by transaldolase: fsa (K8P02_11880).
  D-Fructose 6-phosphate <=> D-Fructose 1,6-bisphosphate. D-Fructose 1,6-bisphosphate + H2O <=> D-Fructose 6-phosphate + Orthophosphate (R00762, EC 3.1.3.11). Catalysed by fructose-1,6-bisphosphatase III: K8P02_09645.
  D-Fructose 6-phosphate <=> D-Fructose 1,6-bisphosphate. Diphosphate + D-Fructose 6-phosphate <=> Orthophosphate + D-Fructose 1,6-bisphosphate (R00764, EC 2.7.1.90). Catalysed by diphosphate-dependent phosphofructokinase: K8P02_04635; ATP-dependent phosphofructokinase / diphosphate-dependent phosphofructokinase: K8P02_19265.
  2-Oxoadipate <=> Glutaryl-CoA. 2-Oxoadipate + CoA + NAD+ <=> Glutaryl-CoA + CO2 + NADH + H+ (R01933, EC 1.2.1.-). Catalysed by dihydrolipoyl dehydrogenase: lpdA; 2-oxoglutarate dehydrogenase E2 component (dihydrolipoamide succinyltransferase): K8P02_04680.
  Indole <=> L-Tryptophan. L-Serine + Indole <=> L-Tryptophan + H2O (R00674, EC 4.2.1.20). Catalysed by tryptophan synthase alpha chain: trpA; tryptophan synthase beta chain: trpB; tryptophan synthase beta chain: K8P02_03555.
  meso-2,6-Diaminoheptanedioate <=> L-2-Amino-6-oxoheptanedioate. meso-2,6-Diaminoheptanedioate + NADP+ + H2O <=> L-2-Amino-6-oxoheptanedioate + Ammonia + NADPH + H+ (R02755, EC 1.4.1.16). Catalysed by diaminopimelate dehydrogenase: K8P02_13270.
  L-Arginine <=> Agmatine. L-Arginine <=> Agmatine + CO2 (R00566, EC 4.1.1.19). Catalysed by arginine decarboxylase: speA (K8P02_19410).
  Agmatine <=> N1-[(S)-3-amino-3-carboxypropyl]agmatine. N1-[(S)-3-amino-3-carboxypropyl]agmatine + NADP+ + H2O <=> Agmatine + L-Aspartate 4-semialdehyde + NADPH + H+ (R13291, EC 1.5.1.55). Catalysed by carboxyaminopropylagmatine dehydrogenase: K8P02_03390.
  N1-[(S)-3-amino-3-carboxypropyl]agmatine <=> N1-(3-Aminopropyl)agmatine. N1-[(S)-3-amino-3-carboxypropyl]agmatine <=> N1-(3-Aminopropyl)agmatine + CO2 (R13284, EC 4.1.1.127). Catalysed by carboxyaminopropylagmatine decarboxylase: nspC (K8P02_06555).
  Propanoyl-CoA <=> (S)-Methylmalonyl-CoA. ATP + Propanoyl-CoA + HCO3- <=> ADP + Orthophosphate + (S)-Methylmalonyl-CoA (R01859, EC 6.4.1.3). Catalysed by propionyl-CoA carboxylase beta subunit: K8P02_13075, K8P02_20145.
  Isocitrate <=> Oxalosuccinate. Isocitrate + NADP+ <=> Oxalosuccinate + NADPH + H+ (R01899, EC 1.1.1.42). Catalysed by isocitrate dehydrogenase: icd (K8P02_01385).
  Oxalosuccinate <=> 2-Oxoglutarate. Oxalosuccinate <=> 2-Oxoglutarate + CO2 (R00268, EC 1.1.1.42). Catalysed by isocitrate dehydrogenase: icd.
  (S)-Malate <=> Fumarate. (S)-Malate <=> Fumarate + H2O (R01082, EC 4.2.1.2). Catalysed by fumarate hydratase, class I: K8P02_00095.
  D-Glucose 1-phosphate <=> alpha-D-Glucose 6-phosphate (R00959, EC 5.4.2.2). Catalysed by phosphoglucomutase: K8P02_11405.
  alpha-D-Glucose 6-phosphate <=> beta-D-Glucose 6-phosphate (R02739, EC 5.3.1.9). Catalysed by glucose-6-phosphate isomerase: K8P02_13565; glucose-6-phosphate isomerase, archaeal: K8P02_10760, K8P02_10775.
  beta-D-Glucose 6-phosphate <=> D-Glucono-1,5-lactone 6-phosphate. beta-D-Glucose 6-phosphate + NADP+ <=> D-Glucono-1,5-lactone 6-phosphate + NADPH + H+ (R02736, EC 1.1.1.363, 1.1.1.49). Catalysed by glucose-6-phosphate 1-dehydrogenase: zwf (K8P02_09600).
  D-Glucono-1,5-lactone 6-phosphate <=> 6-Phospho-D-gluconate. D-Glucono-1,5-lactone 6-phosphate + H2O <=> 6-Phospho-D-gluconate (R02035, EC 3.1.1.31). Catalysed by 6-phosphogluconolactonase: pgl (K8P02_09595); 6-phosphogluconolactonase: K8P02_02320.
  6-Phospho-D-gluconate <=> D-Ribulose 5-phosphate. 6-Phospho-D-gluconate + NADP+ <=> D-Ribulose 5-phosphate + CO2 + NADPH + H+ (R01528, EC 1.1.1.44). Catalysed by 6-phosphogluconate dehydrogenase: gnd (K8P02_09605).
  6-Phospho-D-gluconate <=> D-Ribulose 5-phosphate. 6-Phospho-D-gluconate + NAD+ <=> D-Ribulose 5-phosphate + CO2 + NADH + H+ (R10221, EC 1.1.1.343). Catalysed by 6-phosphogluconate dehydrogenase: gnd.
  beta-D-Glucose 6-phosphate <=> D-Glucono-1,5-lactone 6-phosphate. beta-D-Glucose 6-phosphate + NAD+ <=> D-Glucono-1,5-lactone 6-phosphate + NADH + H+ (R10907, EC 1.1.1.363). Catalysed by glucose-6-phosphate 1-dehydrogenase: zwf.
  alpha-D-Glucose 6-phosphate <=> beta-D-Fructose 6-phosphate (R02740, EC 5.3.1.9). Catalysed by glucose-6-phosphate isomerase: K8P02_13565; glucose-6-phosphate isomerase, archaeal: K8P02_10760, K8P02_10775.
  alpha-D-Glucose 6-phosphate <=> D-Fructose 6-phosphate (R13199, EC 5.3.1.9). Catalysed by glucose-6-phosphate isomerase: K8P02_13565; glucose-6-phosphate isomerase, archaeal: K8P02_10760, K8P02_10775.
  D-Glucose 1-phosphate <=> D-Glucose 6-phosphate (R08639, EC 5.4.2.2). Catalysed by phosphoglucomutase: K8P02_11405.
  D-Glucose 6-phosphate <=> D-Glucose. ATP + D-Glucose <=> ADP + D-Glucose 6-phosphate (R00299, EC 2.7.1.2). Catalysed by glucokinase: K8P02_03500, K8P02_10770, K8P02_17855, K8P02_21260.
  D-Glucose 6-phosphate <=> D-Fructose 6-phosphate (R00771, EC 5.3.1.9). Catalysed by glucose-6-phosphate isomerase: K8P02_13565; glucose-6-phosphate isomerase, archaeal: K8P02_10760, K8P02_10775.
  D-Glucose 6-phosphate <=> 1D-myo-Inositol 3-phosphate (R07324, EC 5.5.1.4). Catalysed by myo-inositol-1-phosphate synthase: K8P02_11195.
  1D-myo-Inositol 3-phosphate <=> myo-Inositol. 1D-myo-Inositol 3-phosphate + H2O <=> myo-Inositol + Orthophosphate (R01187, EC 3.1.3.25). Catalysed by myo-inositol-1(or 4)-monophosphatase: K8P02_16840.
  Starch <=> D-Glucose 1-phosphate. Starch + Orthophosphate <=> Amylose + D-Glucose 1-phosphate (R02111, EC 2.4.1.1). Catalysed by glycogen phosphorylase: K8P02_05760; 4-alpha-glucanotransferase: K8P02_13670; pullulanase: pulA (K8P02_11925).
  Starch <=> Maltose + Dextrin. Starch <=> Dextrin + Maltose (R02112, EC 3.2.1.1). Catalysed by alpha-amylase: K8P02_01700.
  Maltodextrin <=> Maltose. Maltodextrin + H2O <=> Maltose (R11262, EC 3.2.1.1). Catalysed by alpha-amylase: K8P02_01700.
  alpha,alpha-Trehalose <=> D-Glucose. alpha,alpha-Trehalose + H2O <=> 2 D-Glucose (R00010, EC 3.2.1.28). Catalysed by alpha,alpha-trehalase: K8P02_04265.
  L-Homoserine <=> O-Succinyl-L-homoserine. Succinyl-CoA + L-Homoserine <=> CoA + O-Succinyl-L-homoserine (R01777, EC 2.3.1.46). Catalysed by homoserine O-succinyltransferase/O-acetyltransferase: metA (K8P02_21495).
  Succinate <=> Fumarate. Quinone + Succinate <=> Hydroquinone + Fumarate (R02164, EC 1.3.5.1). Catalysed by succinate dehydrogenase flavoprotein subunit: K8P02_17720; succinate dehydrogenase iron-sulfur subunit: K8P02_17725; succinate dehydrogenase cytochrome b subunit: K8P02_17715.
  L-Threonine <=> Glycine. L-Threonine <=> Glycine + Acetaldehyde (R00751, EC 4.1.2.48). Catalysed by threonine aldolase: K8P02_12760.
  Aminofructose 6-phosphate <=> Iminoerythrose 4-phosphate. Aminofructose 6-phosphate + D-Ribose 5-phosphate <=> Iminoerythrose 4-phosphate + Sedoheptulose 7-phosphate (R06590, EC 2.2.1.1). Catalysed by transketolase: K8P02_04770.
  AMP <=> ADP. ATP + AMP <=> 2 ADP (R00127, EC 2.7.4.3). Catalysed by adenylate kinase: K8P02_02290.
  IMP <=> 1-(5'-Phosphoribosyl)-5-formamido-4-imidazolecarboxamide. IMP + H2O <=> 1-(5'-Phosphoribosyl)-5-formamido-4-imidazolecarboxamide (R01127, EC 3.5.4.10). Catalysed by phosphoribosylaminoimidazolecarboxamide formyltransferase / IMP cyclohydrolase: K8P02_06265, purH (K8P02_15295).
  IMP <=> Xanthosine 5'-phosphate. IMP + NAD+ + H2O <=> Xanthosine 5'-phosphate + NADH + H+ (R01130, EC 1.1.1.205). Catalysed by IMP dehydrogenase: K8P02_02375, guaB (K8P02_15050).
  Xanthosine 5'-phosphate <=> Xanthine. Xanthosine 5'-phosphate + Diphosphate <=> Xanthine + 5-Phospho-alpha-D-ribose 1-diphosphate (R02142, EC 2.4.2.22, 2.4.2.8). Catalysed by hypoxanthine phosphoribosyltransferase: hpt (K8P02_02285); xanthine phosphoribosyltransferase: xpt (K8P02_05215).
  Xanthosine 5'-phosphate <=> Xanthosine. Xanthosine 5'-phosphate + H2O <=> Xanthosine + Orthophosphate (R02719, EC 3.1.3.5). Catalysed by 5'-nucleotidase: K8P02_21310; 5'/3'-nucleotidase: surE (K8P02_00455).
  Xanthosine <=> Xanthine. Xanthosine + Orthophosphate <=> Xanthine + alpha-D-Ribose 1-phosphate (R02297, EC 2.4.2.1). Catalysed by purine-nucleoside phosphorylase: K8P02_14115.
  L-Asparagine <=> L-Aspartate. ATP + L-Aspartate + Ammonia <=> AMP + Diphosphate + L-Asparagine (R00483, EC 6.3.1.1). Catalysed by aspartate--ammonia ligase: asnA (K8P02_13585).
  L-Asparagine <=> L-Aspartate. L-Asparagine + H2O <=> L-Aspartate + Ammonia (R00485, EC 3.5.1.1). Catalysed by L-asparaginase: K8P02_05405, ansB (K8P02_16220), K8P02_21555.
  Sulfate <=> Adenylyl sulfate. ATP + Sulfate <=> Diphosphate + Adenylyl sulfate (R00529, EC 2.7.7.4). Catalysed by sulfate adenylyltransferase subunit 1: cysN (K8P02_04850); sulfate adenylyltransferase subunit 2: cysD (K8P02_04845).
  L-Asparagine <=> L-Aspartate. ATP + L-Aspartate + L-Glutamine + H2O <=> AMP + Diphosphate + L-Asparagine + L-Glutamate (R00578, EC 6.3.5.4). Catalysed by asparagine synthase (glutamine-hydrolysing): asnB (K8P02_02655), asnB (K8P02_05500).
  N-Acetylornithine <=> L-Ornithine. N-Acetylornithine + H2O <=> Acetate + L-Ornithine (R00669, EC 3.5.1.16). Catalysed by acetylornithine deacetylase: K8P02_19940.
  Ethanol <=> Acetaldehyde. Ethanol + NADP+ <=> Acetaldehyde + NADPH + H+ (R00746, EC 1.1.1.2). Catalysed by alcohol dehydrogenase (NADP+): K8P02_08325.
  5-Phosphoribosylamine <=> 5-Phospho-alpha-D-ribose 1-diphosphate. 5-Phosphoribosylamine + Diphosphate + L-Glutamate <=> L-Glutamine + 5-Phospho-alpha-D-ribose 1-diphosphate + H2O (R01072, EC 2.4.2.14). Catalysed by amidophosphoribosyltransferase: K8P02_03195, K8P02_05520.
  L-Leucine <=> 4-Methyl-2-oxopentanoate. L-Leucine + 2-Oxoglutarate <=> 4-Methyl-2-oxopentanoate + L-Glutamate (R01090, EC 2.6.1.42). Catalysed by branched-chain amino acid aminotransferase: K8P02_14655.
  alpha-D-Glucose <=> beta-D-Glucose (R01602, EC 5.1.3.3). Catalysed by aldose 1-epimerase: K8P02_04785, K8P02_08470, K8P02_17170, K8P02_19930.
  beta-D-Glucose <=> beta-D-Glucose 6-phosphate. ATP + beta-D-Glucose <=> ADP + beta-D-Glucose 6-phosphate (R01600, EC 2.7.1.2). Catalysed by glucokinase: K8P02_03500, K8P02_10770, K8P02_17855, K8P02_21260.
  alpha-D-Glucose <=> alpha-D-Glucose 6-phosphate. ATP + alpha-D-Glucose <=> ADP + alpha-D-Glucose 6-phosphate (R01786, EC 2.7.1.2). Catalysed by glucokinase: K8P02_03500, K8P02_10770, K8P02_17855, K8P02_21260.
  N-Acetylornithine <=> N-Acetyl-L-glutamate 5-semialdehyde. N-Acetylornithine + 2-Oxoglutarate <=> N-Acetyl-L-glutamate 5-semialdehyde + L-Glutamate (R02283, EC 2.6.1.11). Catalysed by acetylornithine/N-succinyldiaminopimelate aminotransferase: K8P02_20820.
  Prunasin <=> Mandelonitrile. Prunasin + H2O <=> Mandelonitrile + D-Glucose (R02558, EC 3.2.1.21). Catalysed by beta-glucosidase: K8P02_00945, K8P02_01640, K8P02_01655, K8P02_02325, K8P02_03160, K8P02_04260, K8P02_04270, K8P02_12770, K8P02_15615, K8P02_15620, K8P02_17100, K8P02_18420, K8P02_19010, K8P02_19550, K8P02_20085, K8P02_21595.
  Prunasin <=> Amygdalin. Prunasin + D-Glucose <=> Amygdalin + H2O (R02985, EC 3.2.1.21). Catalysed by beta-glucosidase: K8P02_00945, K8P02_01640, K8P02_01655, K8P02_02325, K8P02_03160, K8P02_04260, K8P02_04270, K8P02_12770, K8P02_15615, K8P02_15620, K8P02_17100, K8P02_18420, K8P02_19010, K8P02_19550, K8P02_20085, K8P02_21595.
  5-Phosphoribosylamine <=> 5'-Phosphoribosylglycinamide. ATP + 5-Phosphoribosylamine + Glycine <=> ADP + Orthophosphate + 5'-Phosphoribosylglycinamide (R04144, EC 6.3.4.13). Catalysed by phosphoribosylamine---glycine ligase: purD (K8P02_18760).
  5'-Phosphoribosylglycinamide <=> 5'-Phosphoribosyl-N-formylglycinamide. 10-Formyltetrahydrofolate + 5'-Phosphoribosylglycinamide <=> Tetrahydrofolate + 5'-Phosphoribosyl-N-formylglycinamide (R04325, EC 2.1.2.2). Catalysed by phosphoribosylglycinamide formyltransferase 1: purN (K8P02_19290).
  5'-Phosphoribosyl-N-formylglycinamide <=> 2-(Formamido)-N1-(5'-phosphoribosyl)acetamidine. ATP + 5'-Phosphoribosyl-N-formylglycinamide + L-Glutamine + H2O <=> ADP + Orthophosphate + 2-(Formamido)-N1-(5'-phosphoribosyl)acetamidine + L-Glutamate (R04463, EC 6.3.5.3). Catalysed by phosphoribosylformylglycinamidine synthase: purL (K8P02_12480).
  2-(Formamido)-N1-(5'-phosphoribosyl)acetamidine <=> Aminoimidazole ribotide. ATP + 2-(Formamido)-N1-(5'-phosphoribosyl)acetamidine <=> ADP + Orthophosphate + Aminoimidazole ribotide (R04208, EC 6.3.3.1). Catalysed by phosphoribosylformylglycinamidine cyclo-ligase: K8P02_01115.
  5-Carboxyamino-1-(5-phospho-D-ribosyl)imidazole <=> 1-(5-Phospho-D-ribosyl)-5-amino-4-imidazolecarboxylate (R07405, EC 5.4.99.18). Catalysed by 5-(carboxyamino)imidazole ribonucleotide mutase: purE (K8P02_16800).
  1-(5-Phospho-D-ribosyl)-5-amino-4-imidazolecarboxylate <=> 1-(5'-Phosphoribosyl)-5-amino-4-(N-succinocarboxamide)-imidazole. ATP + 1-(5-Phospho-D-ribosyl)-5-amino-4-imidazolecarboxylate + L-Aspartate <=> ADP + Orthophosphate + 1-(5'-Phosphoribosyl)-5-amino-4-(N-succinocarboxamide)-imidazole (R04591, EC 6.3.2.6). Catalysed by phosphoribosylaminoimidazole-succinocarboxamide synthase: K8P02_01145.
  1-(5'-Phosphoribosyl)-5-amino-4-(N-succinocarboxamide)-imidazole <=> 1-(5'-Phosphoribosyl)-5-amino-4-imidazolecarboxamide. 1-(5'-Phosphoribosyl)-5-amino-4-(N-succinocarboxamide)-imidazole <=> Fumarate + 1-(5'-Phosphoribosyl)-5-amino-4-imidazolecarboxamide (R04559, EC 4.3.2.2). Catalysed by adenylosuccinate lyase: purB (K8P02_14770).
  1-(5'-Phosphoribosyl)-5-amino-4-imidazolecarboxamide <=> 1-(5'-Phosphoribosyl)-5-formamido-4-imidazolecarboxamide. 10-Formyltetrahydrofolate + 1-(5'-Phosphoribosyl)-5-amino-4-imidazolecarboxamide <=> Tetrahydrofolate + 1-(5'-Phosphoribosyl)-5-formamido-4-imidazolecarboxamide (R04560, EC 2.1.2.3). Catalysed by phosphoribosylaminoimidazolecarboxamide formyltransferase / IMP cyclohydrolase: K8P02_06265, purH.
  5'-Phosphoribosylglycinamide <=> 5'-Phosphoribosyl-N-formylglycinamide. Formate + ATP + 5'-Phosphoribosylglycinamide <=> ADP + Orthophosphate + 5'-Phosphoribosyl-N-formylglycinamide (R06974, EC 6.3.1.21). Catalysed by phosphoribosylglycinamide formyltransferase 2: purT (K8P02_09485).
  2-Octaprenyl-6-methoxy-1,4-benzoquinone <=> 2-Octaprenyl-3-methyl-6-methoxy-1,4-benzoquinone. 2-Octaprenyl-6-methoxy-1,4-benzoquinone + S-Adenosyl-L-methionine <=> 2-Octaprenyl-3-methyl-6-methoxy-1,4-benzoquinone + S-Adenosyl-L-homocysteine (R04990). Catalysed by demethylmenaquinone methyltransferase / 2-methoxy-6-polyprenyl-1,4-benzoquinol methylase: ubiE.
  D-Fructose <=> D-Fructose 6-phosphate. ATP + D-Fructose <=> ADP + D-Fructose 6-phosphate (R00760, EC 2.7.1.4). Catalysed by fructokinase: K8P02_12625, K8P02_18990.
  Sucrose <=> D-Fructose. Sucrose + H2O <=> D-Fructose + D-Glucose (R00801, EC 3.2.1.20, 3.2.1.26). Catalysed by alpha-glucosidase: K8P02_02540, K8P02_04250, K8P02_09725, K8P02_10365, K8P02_15500, K8P02_16450, K8P02_17235, K8P02_17615; beta-fructofuranosidase: K8P02_12650.
  (S)-3-Methyl-2-oxopentanoic acid + Enzyme N6-(lipoyl)lysine <=> [Dihydrolipoyllysine-residue (2-methylpropanoyl)transferase] S-(2-methylbutanoyl)dihydrolipoyllysine + CO2 (R04225, EC 1.2.4.4). Catalysed by 2-oxoisovalerate dehydrogenase E1 component: K8P02_04685.
  Enzyme N6-(dihydrolipoyl)lysine + NAD+ <=> Enzyme N6-(lipoyl)lysine + NADH + H+ (R07618, EC 1.8.1.4). Catalysed by dihydrolipoyl dehydrogenase: lpdA.

## Other genes on the map
  ppdK (K8P02_06475): pyruvate, phosphate dikinase [K01006; EC 2.7.9.1]
  K8P02_07500: carbon-nitrogen hydrolase [K12251; EC 3.5.1.53]

## Modules complete in this genome
  Lysine biosynthesis, DAP aminotransferase pathway, aspartate => lysine (M00527)
  Valine/isoleucine biosynthesis, pyruvate => valine / 2-oxobutanoate => isoleucine (M00019)
  Cysteine biosynthesis, serine => cysteine (M00021)
  Tryptophan biosynthesis, chorismate => tryptophan (M00023)
  Riboflavin biosynthesis, plants and bacteria, GTP => riboflavin/FMN/FAD (M00125)
  Histidine biosynthesis, PRPP => histidine (M00026)
  Pantothenate biosynthesis, valine/L-aspartate => pantothenate (M00119)
  Leucine biosynthesis, 2-oxoisovalerate => 2-oxoisocaproate (M00432)
  dTDP-L-Rha biosynthesis, Glc-1P => dTDP-L-Rha (M00793)

## Related pathways
  Glycolysis / Gluconeogenesis; Citrate cycle (TCA cycle); Pentose phosphate pathway; Ubiquinone and other terpenoid-quinone biosynthesis; Arginine biosynthesis; Purine metabolism; Alanine, aspartate and glutamate metabolism; Glycine, serine and threonine metabolism; Monobactam biosynthesis; Cysteine and methionine metabolism; Valine, leucine and isoleucine degradation; Valine, leucine and isoleucine biosynthesis; Lysine biosynthesis; Carbapenem biosynthesis; Histidine metabolism; Tryptophan metabolism; Phenylalanine, tyrosine and tryptophan biosynthesis; Novobiocin biosynthesis; Cyanoamino acid metabolism; Starch and sucrose metabolism; Streptomycin biosynthesis; Polyketide sugar unit biosynthesis; Acarbose and validamycin biosynthesis; Glycerophospholipid metabolism; Glyoxylate and dicarboxylate metabolism; Butanoate metabolism; Riboflavin metabolism; Pantothenate and CoA biosynthesis; Porphyrin metabolism; Terpenoid backbone biosynthesis; Biosynthesis of various plant secondary metabolites
